Phosphonate and phosphinate metabolism in Shewanella pealeana (strain ATCC 700345 / ANG-SQ1)
Subsystem of Path2Models BMID000000141049, a genome-scale metabolic model of Shewanella pealeana (strain ATCC 700345 / ANG-SQ1). It holds 1 reaction and 1 gene.
The model assigns no subsystems; reactions are grouped by the KEGG pathway of their KEGG reaction, so a group may be only a fragment of its pathway. Arrows are two-way because the pipeline did not curate directions.

- H2O + hydrogen phosphonatoacetate(2-) <-> H(+) + acetate + phosphate in the intracellular. Phosphonoacetate phosphonohydrolase (EC 3.11.1.2), encoded by Spea_1248.